Vitamin B12 metabolism in Lachnospiraceae bacterium 1 1 57FAA
Subsystem of AGORA2 Lachnospiraceae bacterium 1 1 57FAA, a genome-scale metabolic model of Lachnospiraceae bacterium 1 1 57FAA, version 2.01. It holds 24 reactions and 12 genes.
Reactions are grouped by the subsystem they have in other AGORA2 strains.

1. Cobinamide adenyltransferase, EC 2.5.1.17
   ATP + Cobinamide + H+ <=> Adenosyl cobinamide + triphosphate(5-)  (cytoplasm)
   Genes: HMPREF0990_RS01605
   MetaNetX MNXR81868

2. Adenosyl cobinamide kinase, EC 2.7.1.156
   Adenosyl cobinamide + ATP => Adenosyl cobinamide phosphate + ADP + H+  (cytoplasm)
   Genes: HMPREF0990_RS01460
   MetaNetX MNXR81559

3. Adenosyl cobinamide phosphate guanyltransferase, EC 2.7.1.156
   Adenosyl cobinamide phosphate + GTP + H+ => Adenosine-GDP-cobinamide + Diphosphate  (cytoplasm)
   Genes: HMPREF0990_RS01460
   MetaNetX MNXR356

4. Adenosylcobalamin 5-phosphate synthase, EC 3.1.3.73
   Adenosine-GDP-cobinamide + N1-(alpha-D-ribosyl)-5,6-dimethylbenzimidazole => Adenosylcobalamin + GMP + H+  (cytoplasm)
   Genes: HMPREF0990_RS01535
   MetaNetX MNXR81563

5. Adenosyl cobinamide kinase (GTP), EC 2.7.1.156
   Adenosyl cobinamide + GTP => Adenosyl cobinamide phosphate + GDP + H+  (cytoplasm)
   Genes: HMPREF0990_RS01460
   MetaNetX MNXR85460

6. precorrin-8X methylmutase, EC 5.4.1.2
   cobalt-precorrin 8 <=> Cobyrinate  (cytoplasm)
   Genes: HMPREF0990_RS01455
   MetaNetX MNXR82041

7. Oxygen Independent coproporphyrinogen-III oxidase, EC 1.3.99.22
   2 S-Adenosyl-L-methionine + Coproporphyrinogen III => 2 CO2 + 2 5-Deoxyadenosine + 2 L-methionine + Protoporphyrinogen IX  (cytoplasm)
   MetaNetX MNXR1273

8. cob(I)yrinic acid a,c-diamide adenosyltransferase, EC 2.5.1.17
   ATP + Cob(I)yrinate a,c diamide + H+ => Adenosyl cobyrinate diamide + triphosphate(5-)  (cytoplasm)
   Genes: HMPREF0990_RS01605
   MetaNetX MNXR82082

9. adenosylcobyric acid synthase (glutamine-hydrolysing), EC 6.3.5.10
   Adenosyl cobyrinate diamide + 4 ATP + 4 L-glutamine + 4 H2O => adenosyl-cobyric acid + 4 ADP + 4 L-glutamate + 4 H+ + 4 phosphate  (cytoplasm)
   Genes: HMPREF0990_RS01515
   MetaNetX MNXR81554

10. adenosylcobinamide-phosphate synthase, EC 6.3.1.10
   adenosyl-cobyric acid + 1-Aminopropan-2-ol + ATP => Adenosyl cobinamide + ADP + H+ + phosphate  (cytoplasm)
   Genes: HMPREF0990_RS01525
   MetaNetX MNXR81553

11. adenosylcobinamide-phosphate synthase, EC 6.3.1.10
   adenosyl-cobyric acid + D-1-Aminopropan-2-ol O-phosphate + ATP => Adenosyl cobinamide phosphate + ADP + H+ + phosphate  (cytoplasm)
   Genes: HMPREF0990_RS01525
   MetaNetX MNXR469

12. precorrin-3B C17-methyltransferase, EC 2.1.1.131
   S-Adenosyl-L-methionine + Precorrin 3B => S-Adenosyl-L-homocysteine + 3 H+ + Precorrin 4  (cytoplasm)
   Genes: HMPREF0990_RS01555
   MetaNetX MNXR4114

13. S adenosyl L methionine precorrin 1 C methyltransferase
   S-Adenosyl-L-methionine + Precorrin 1 <=> S-Adenosyl-L-homocysteine + dihydrosirohydrochlorin  (cytoplasm)
   Genes: HMPREF0990_RS01505
   MetaNetX MNXR6043

14. S adenosyl L methionine uroporphyrinogen III C methyltransferase
   S-Adenosyl-L-methionine + Uroporphyrinogen III <=> S-Adenosyl-L-homocysteine + H+ + Precorrin 1  (cytoplasm)
   Genes: HMPREF0990_RS01505
   MetaNetX MNXR5475

15. precorrin-2 C20-methyltransferase, EC 2.1.1.130
   S-Adenosyl-L-methionine + dihydrosirohydrochlorin => S-Adenosyl-L-homocysteine + H+ + Precorrin 3 A  (cytoplasm)
   Genes: HMPREF0990_RS01565
   MetaNetX MNXR4115

16. precorrin-4 C11-methyltransferase, EC 2.1.1.133
   S-Adenosyl-L-methionine + Precorrin 4 => S-Adenosyl-L-homocysteine + H+ + Precorrin 5  (cytoplasm)
   Genes: HMPREF0990_RS01560
   MetaNetX MNXR4113

17. precorrin-8X methylmutase, EC 5.4.1.2
   H+ + Precorrin 8 => Hydrogenobyrinate  (cytoplasm)
   Genes: HMPREF0990_RS01455
   MetaNetX MNXR83577

18. alpha-ribazole 5-phosphate phosphatase, EC 3.1.3.-
   N1-(5-Phospho-alpha-D-ribosyl)-5,6-dimethylbenzimidazole + H2O => phosphate + N1-(alpha-D-ribosyl)-5,6-dimethylbenzimidazole  (cytoplasm)
   MetaNetX MNXR4671

19. sirohydrochlorin cobaltochelatase, irreversible, EC 4.99.1.3
   Co2+ + sirohydrochlorin => cobalt-precorrin 2 + H+  (cytoplasm)
   Genes: HMPREF0990_RS01580
   MetaNetX MNXR85382

20. precorrin-2 C20-methyltransferase, EC 2.1.1.130
   S-Adenosyl-L-methionine + cobalt-precorrin 2 => S-Adenosyl-L-homocysteine + cobalt-precorrin 3 + H+  (cytoplasm)
   Genes: HMPREF0990_RS01565
   MetaNetX MNXR82029

21. precorrin-3B C17-methyltransferase, EC 2.1.1.131
   S-Adenosyl-L-methionine + cobalt-precorrin 3 => S-Adenosyl-L-homocysteine + cobalt-precorrin 4  (cytoplasm)
   Genes: HMPREF0990_RS01555
   MetaNetX MNXR68567

22. precorrin-4 C11-methyltransferase, EC 2.1.1.133
   S-Adenosyl-L-methionine + cobalt-precorrin 4 => S-Adenosyl-L-homocysteine + cobalt-precorrin 5 + H+  (cytoplasm)
   Genes: HMPREF0990_RS01560
   MetaNetX MNXR68568

23. sirohydrochlorin ferrochelatase, EC 2.1.1.107, 1.3.1.76, 4.99.1.4
   Fe2+ + sirohydrochlorin => 3 H+ + Siroheme  (cytoplasm)
   Genes: HMPREF0990_RS01580
   MetaNetX MNXR69900

24. threonine-phosphate decarboxylase, EC 4.1.1.81
   H+ + L-Threonine O-3-phosphate => D-1-Aminopropan-2-ol O-phosphate + CO2  (cytoplasm)
   Genes: HMPREF0990_RS01520
   MetaNetX MNXR5061